Reactions with no subsystem in an organism or community that the file does not name (part 61 of 107)
Subsystem of modelKMX_COL (edkerk/pcSecYeastSpecies), a genome-scale metabolic model of an organism or community that the file does not name. It holds 17128 reactions and 738 genes.

reaction | equation | compartment | EC | gene rule | PMID
KLMA_50117 Misfolding | KLMA 50117 folding → KLMA 50117 misfolding | cytoplasm | - | - | -
KLMA_50117 Misfolding | KLMA 50117 misfolding → KLMA 50117 subunit | cytoplasm | - | - | -
r_KLMA_50117_subunit_degradation | 581 ATP + 581 H2O + KLMA 50117 subunit → 581 H+ + 581 ADP + 581 phosphate + 28 L-glycine + 40 L-serine + 30 L-glutamate + 11 L-glutamine + 32 L-aspartate + 37 L-alanine + 27 L-asparagine + 14 L-arginine + 21 L-threonine + 3 L-cysteine + 3 L-tryptophan + 4 L-methionine + 44 L-leucine + 38 L-valine + 36 L-isoleucine + 33 L-lysine + 9 L-proline + 13 L-histidine + 13 L-phenylalanine + 12 L-tyrosine | cytoplasm | - | - | -
KLMA_50118_Post_translation_PSTA_sec_RAC_complex | KLMA 50118 peptide → KLMA 50118 translocate 1 | cytoplasm | - | - | -
KLMA_50118_Post_translation_PSTA_sec_Ssa1_Ydj1_Snl1_complex | ATP + H2O + KLMA 50118 translocate 1 → H+ + ADP + phosphate + KLMA 50118 translocate 2 | cytoplasm | - | - | -
KLMA_50118_Post_translation_PSTA_sec_SEC61SEC63C_complex | KLMA 50118 translocate 2 → KLMA 50118 translocate 3 | cytoplasm | - | - | -
KLMA_50121 signal peptide recognition | KLMA 50121 peptide → KLMA 50121 translocate 1 | cytoplasm | - | - | -
KLMA_50121 signal peptide recognition | KLMA 50121 translocate 1 → KLMA 50121 translocate 2 | cytoplasm | - | - | -
Biding of KLMA_50121-SRPC-SRC to the translocator SEC61C SRCPC and SRC dissociation | 2 H2O + 2 GTP + KLMA 50121 translocate 2 → H+ + 2 phosphate + 2 GDP + KLMA 50121 translocate 3 | cytoplasm | - | - | -
Biding of KLMA_50121-SRPC-SRC to the translocator SEC61C alternative SRCPC and SRC dissociation | 2 H2O + 2 GTP + KLMA 50121 translocate 2 → H+ + 2 phosphate + 2 GDP + KLMA 50121 translocate 3 | cytoplasm | - | - | -
KLMA_50129 folding into c | KLMA 50129 peptide → KLMA 50129 folding | cytoplasm | - | - | -
KLMA_50129 Misfolding | KLMA 50129 folding → KLMA 50129 misfolding | cytoplasm | - | - | -
KLMA_50129 Misfolding | KLMA 50129 misfolding → KLMA 50129 subunit | cytoplasm | - | - | -
r_KLMA_50129_subunit_degradation | 1062 ATP + 1062 H2O + KLMA 50129 subunit → 1062 H+ + 1062 ADP + 1062 phosphate + 56 L-glycine + 78 L-serine + 31 L-glutamate + 39 L-glutamine + 53 L-aspartate + 44 L-alanine + 44 L-asparagine + 49 L-arginine + 48 L-threonine + 4 L-cysteine + 4 L-tryptophan + 24 L-methionine + 73 L-leucine + 36 L-valine + 42 L-isoleucine + 54 L-lysine + 42 L-proline + 42 L-histidine + 24 L-phenylalanine + 31 L-tyrosine | cytoplasm | - | - | -
KLMA_50139_Post_translation_PSTA_sec_RAC_complex | KLMA 50139 peptide → KLMA 50139 translocate 1 | cytoplasm | - | - | -
KLMA_50139_Post_translation_PSTA_sec_Ssa1_Ydj1_Snl1_complex | ATP + H2O + KLMA 50139 translocate 1 → H+ + ADP + phosphate + KLMA 50139 translocate 2 | cytoplasm | - | - | -
KLMA_50139_Post_translation_PSTA_sec_SEC61SEC63C_complex | KLMA 50139 translocate 2 → KLMA 50139 translocate 3 | cytoplasm | - | - | -
KLMA_50144_Post_translation_PSTA_sec_RAC_complex | KLMA 50144 peptide → KLMA 50144 translocate 1 | cytoplasm | - | - | -
KLMA_50144_Post_translation_PSTA_sec_Ssa1_Ydj1_Snl1_complex | ATP + H2O + KLMA 50144 translocate 1 → H+ + ADP + phosphate + KLMA 50144 translocate 2 | cytoplasm | - | - | -
KLMA_50144_Post_translation_PSTA_sec_SEC61SEC63C_complex | KLMA 50144 translocate 2 → KLMA 50144 translocate 3 | cytoplasm | - | - | -
KLMA_50151 folding into c | KLMA 50151 peptide → KLMA 50151 folding | cytoplasm | - | - | -
KLMA_50151 Misfolding | KLMA 50151 folding → KLMA 50151 misfolding | cytoplasm | - | - | -
KLMA_50151 Misfolding | KLMA 50151 misfolding → KLMA 50151 subunit | cytoplasm | - | - | -
r_KLMA_50151_subunit_degradation | 620 ATP + 620 H2O + KLMA 50151 subunit → 620 H+ + 620 ADP + 620 phosphate + 32 L-glycine + 44 L-serine + 24 L-glutamate + 24 L-glutamine + 35 L-aspartate + 20 L-alanine + 19 L-asparagine + 17 L-arginine + 26 L-threonine + 10 L-cysteine + 9 L-tryptophan + 15 L-methionine + 51 L-leucine + 20 L-valine + 25 L-isoleucine + 34 L-lysine + 24 L-proline + 8 L-histidine + 24 L-phenylalanine + 17 L-tyrosine | cytoplasm | - | - | -
KLMA_50154 folding into c | KLMA 50154 peptide → KLMA 50154 folding | cytoplasm | - | - | -
KLMA_50154 Misfolding | KLMA 50154 folding → KLMA 50154 misfolding | cytoplasm | - | - | -
KLMA_50154 Misfolding | KLMA 50154 misfolding → KLMA 50154 subunit | cytoplasm | - | - | -
r_KLMA_50154_subunit_degradation | 1019 ATP + 1019 H2O + KLMA 50154 subunit → 1019 H+ + 1019 ADP + 1019 phosphate + 61 L-glycine + 50 L-serine + 55 L-glutamate + 28 L-glutamine + 58 L-aspartate + 67 L-alanine + 21 L-asparagine + 32 L-arginine + 45 L-threonine + 11 L-cysteine + 9 L-tryptophan + 18 L-methionine + 55 L-leucine + 50 L-valine + 55 L-isoleucine + 58 L-lysine + 44 L-proline + 22 L-histidine + 32 L-phenylalanine + 14 L-tyrosine | cytoplasm | - | - | -
KLMA_50161 folding into c | KLMA 50161 peptide → KLMA 50161 folding | cytoplasm | - | - | -
KLMA_50161 Misfolding | KLMA 50161 folding → KLMA 50161 misfolding | cytoplasm | - | - | -
KLMA_50161 Misfolding | KLMA 50161 misfolding → KLMA 50161 subunit | cytoplasm | - | - | -
r_KLMA_50161_subunit_degradation | 764 ATP + 764 H2O + KLMA 50161 subunit → 764 H+ + 764 ADP + 764 phosphate + 55 L-glycine + 43 L-serine + 43 L-glutamate + 12 L-glutamine + 38 L-aspartate + 51 L-alanine + 24 L-asparagine + 16 L-arginine + 28 L-threonine + 8 L-cysteine + L-tryptophan + 9 L-methionine + 51 L-leucine + 60 L-valine + 30 L-isoleucine + 48 L-lysine + 20 L-proline + 14 L-histidine + 26 L-phenylalanine + 12 L-tyrosine | cytoplasm | - | - | -
KLMA_50177 signal peptide recognition | KLMA 50177 peptide → KLMA 50177 translocate 1 | cytoplasm | - | - | -
KLMA_50177 signal peptide recognition | KLMA 50177 translocate 1 → KLMA 50177 translocate 2 | cytoplasm | - | - | -
Biding of KLMA_50177-SRPC-SRC to the translocator SEC61C SRCPC and SRC dissociation | 2 H2O + 2 GTP + KLMA 50177 translocate 2 → H+ + 2 phosphate + 2 GDP + KLMA 50177 translocate 3 | cytoplasm | - | - | -
Biding of KLMA_50177-SRPC-SRC to the translocator SEC61C alternative SRCPC and SRC dissociation | 2 H2O + 2 GTP + KLMA 50177 translocate 2 → H+ + 2 phosphate + 2 GDP + KLMA 50177 translocate 3 | cytoplasm | - | - | -
KLMA_50178 folding into c | KLMA 50178 peptide → KLMA 50178 folding | cytoplasm | - | - | -
KLMA_50178 Misfolding | KLMA 50178 folding → KLMA 50178 misfolding | cytoplasm | - | - | -
KLMA_50178 Misfolding | KLMA 50178 misfolding → KLMA 50178 subunit | cytoplasm | - | - | -
r_KLMA_50178_subunit_degradation | 568 ATP + 568 H2O + KLMA 50178 subunit → 568 H+ + 568 ADP + 568 phosphate + 34 L-glycine + 32 L-serine + 33 L-glutamate + 15 L-glutamine + 18 L-aspartate + 39 L-alanine + 20 L-asparagine + 17 L-arginine + 17 L-threonine + 10 L-cysteine + 3 L-tryptophan + 6 L-methionine + 44 L-leucine + 30 L-valine + 30 L-isoleucine + 26 L-lysine + 21 L-proline + 14 L-histidine + 17 L-phenylalanine + 12 L-tyrosine | cytoplasm | - | - | -
KLMA_50183 folding into c | KLMA 50183 peptide → KLMA 50183 folding | cytoplasm | - | - | -
KLMA_50183 Misfolding | KLMA 50183 folding → KLMA 50183 misfolding | cytoplasm | - | - | -
KLMA_50183 Misfolding | KLMA 50183 misfolding → KLMA 50183 subunit | cytoplasm | - | - | -
r_KLMA_50183_subunit_degradation | 499 ATP + 499 H2O + KLMA 50183 subunit → 499 H+ + 499 ADP + 499 phosphate + 41 L-glycine + 28 L-serine + 24 L-glutamate + 14 L-glutamine + 21 L-aspartate + 30 L-alanine + 14 L-asparagine + 15 L-arginine + 24 L-threonine + 5 L-cysteine + 14 L-methionine + 32 L-leucine + 35 L-valine + 23 L-isoleucine + 28 L-lysine + 9 L-proline + 5 L-histidine + 11 L-phenylalanine + 12 L-tyrosine | cytoplasm | - | - | -
KLMA_50192 signal peptide recognition | KLMA 50192 peptide → KLMA 50192 translocate 1 | cytoplasm | - | - | -
KLMA_50192 signal peptide recognition | KLMA 50192 translocate 1 → KLMA 50192 translocate 2 | cytoplasm | - | - | -
Biding of KLMA_50192-SRPC-SRC to the translocator SEC61C SRCPC and SRC dissociation | 2 H2O + 2 GTP + KLMA 50192 translocate 2 → H+ + 2 phosphate + 2 GDP + KLMA 50192 translocate 3 | cytoplasm | - | - | -
Biding of KLMA_50192-SRPC-SRC to the translocator SEC61C alternative SRCPC and SRC dissociation | 2 H2O + 2 GTP + KLMA 50192 translocate 2 → H+ + 2 phosphate + 2 GDP + KLMA 50192 translocate 3 | cytoplasm | - | - | -
KLMA_50193 folding into c | KLMA 50193 peptide → KLMA 50193 folding | cytoplasm | - | - | -
KLMA_50193 Misfolding | KLMA 50193 folding → KLMA 50193 misfolding | cytoplasm | - | - | -
KLMA_50193 Misfolding | KLMA 50193 misfolding → KLMA 50193 subunit | cytoplasm | - | - | -
r_KLMA_50193_subunit_degradation | 718 ATP + 718 H2O + KLMA 50193 subunit → 718 H+ + 718 ADP + 718 phosphate + 29 L-glycine + 46 L-serine + 44 L-glutamate + 14 L-glutamine + 39 L-aspartate + 26 L-alanine + 22 L-asparagine + 39 L-arginine + 30 L-threonine + 6 L-cysteine + 5 L-tryptophan + 16 L-methionine + 51 L-leucine + 37 L-valine + 30 L-isoleucine + 41 L-lysine + 21 L-proline + 10 L-histidine + 23 L-phenylalanine + 25 L-tyrosine | cytoplasm | - | - | -
KLMA_50195_Post_translation_PSTA_sec_RAC_complex | KLMA 50195 peptide → KLMA 50195 translocate 1 | cytoplasm | - | - | -
KLMA_50195_Post_translation_PSTA_sec_Ssa1_Ydj1_Snl1_complex | ATP + H2O + KLMA 50195 translocate 1 → H+ + ADP + phosphate + KLMA 50195 translocate 2 | cytoplasm | - | - | -
KLMA_50195_Post_translation_PSTA_sec_SEC61SEC63C_complex | KLMA 50195 translocate 2 → KLMA 50195 translocate 3 | cytoplasm | - | - | -
KLMA_50197_Post_translation_PSTA_sec_RAC_complex | KLMA 50197 peptide → KLMA 50197 translocate 1 | cytoplasm | - | - | -
KLMA_50197_Post_translation_PSTA_sec_Ssa1_Ydj1_Snl1_complex | ATP + H2O + KLMA 50197 translocate 1 → H+ + ADP + phosphate + KLMA 50197 translocate 2 | cytoplasm | - | - | -
KLMA_50197_Post_translation_PSTA_sec_SEC61SEC63C_complex | KLMA 50197 translocate 2 → KLMA 50197 translocate 3 | cytoplasm | - | - | -
KLMA_50217 folding into c | KLMA 50217 peptide → KLMA 50217 folding | cytoplasm | - | - | -
KLMA_50217 Misfolding | KLMA 50217 folding → KLMA 50217 misfolding | cytoplasm | - | - | -
KLMA_50217 Misfolding | KLMA 50217 misfolding → KLMA 50217 subunit | cytoplasm | - | - | -
r_KLMA_50217_subunit_degradation | 413 ATP + 413 H2O + KLMA 50217 subunit → 413 H+ + 413 ADP + 413 phosphate + 24 L-glycine + 19 L-serine + 22 L-glutamate + 10 L-glutamine + 21 L-aspartate + 13 L-alanine + 15 L-asparagine + 16 L-arginine + 22 L-threonine + 4 L-cysteine + 2 L-tryptophan + 9 L-methionine + 31 L-leucine + 14 L-valine + 21 L-isoleucine + 27 L-lysine + 13 L-proline + 9 L-histidine + 15 L-phenylalanine + 12 L-tyrosine | cytoplasm | - | - | -
KLMA_50226 folding into c | KLMA 50226 peptide → KLMA 50226 folding | cytoplasm | - | - | -
KLMA_50226 Misfolding | KLMA 50226 folding → KLMA 50226 misfolding | cytoplasm | - | - | -
KLMA_50226 Misfolding | KLMA 50226 misfolding → KLMA 50226 subunit | cytoplasm | - | - | -
r_KLMA_50226_subunit_degradation | 273 ATP + 273 H2O + KLMA 50226 subunit → 273 H+ + 273 ADP + 273 phosphate + 14 L-glycine + 17 L-serine + 13 L-glutamate + 9 L-glutamine + 17 L-aspartate + 8 L-alanine + 8 L-asparagine + 11 L-arginine + 9 L-threonine + L-cysteine + 2 L-tryptophan + 4 L-methionine + 22 L-leucine + 18 L-valine + 13 L-isoleucine + 15 L-lysine + 9 L-proline + 2 L-histidine + 11 L-phenylalanine + 8 L-tyrosine | cytoplasm | - | - | -
KLMA_50229 folding into c | KLMA 50229 peptide → KLMA 50229 folding | cytoplasm | - | - | -
KLMA_50229 Misfolding | KLMA 50229 folding → KLMA 50229 misfolding | cytoplasm | - | - | -
KLMA_50229 Misfolding | KLMA 50229 misfolding → KLMA 50229 subunit | cytoplasm | - | - | -
r_KLMA_50229_subunit_degradation | 271 ATP + 271 H2O + KLMA 50229 subunit → 271 H+ + 271 ADP + 271 phosphate + 10 L-glycine + 19 L-serine + 20 L-glutamate + 6 L-glutamine + 13 L-aspartate + 11 L-alanine + 11 L-asparagine + 7 L-arginine + 4 L-threonine + 3 L-cysteine + 8 L-methionine + 18 L-leucine + 12 L-valine + 24 L-isoleucine + 15 L-lysine + 8 L-proline + 6 L-histidine + 4 L-phenylalanine + 11 L-tyrosine | cytoplasm | - | - | -
KLMA_50232_Post_translation_PSTA_sec_RAC_complex | KLMA 50232 peptide → KLMA 50232 translocate 1 | cytoplasm | - | - | -
KLMA_50232_Post_translation_PSTA_sec_Ssa1_Ydj1_Snl1_complex | ATP + H2O + KLMA 50232 translocate 1 → H+ + ADP + phosphate + KLMA 50232 translocate 2 | cytoplasm | - | - | -
KLMA_50232_Post_translation_PSTA_sec_SEC61SEC63C_complex | KLMA 50232 translocate 2 → KLMA 50232 translocate 3 | cytoplasm | - | - | -
KLMA_50233_Post_translation_PSTA_sec_RAC_complex | KLMA 50233 peptide → KLMA 50233 translocate 1 | cytoplasm | - | - | -
KLMA_50233_Post_translation_PSTA_sec_Ssa1_Ydj1_Snl1_complex | ATP + H2O + KLMA 50233 translocate 1 → H+ + ADP + phosphate + KLMA 50233 translocate 2 | cytoplasm | - | - | -
KLMA_50233_Post_translation_PSTA_sec_SEC61SEC63C_complex | KLMA 50233 translocate 2 → KLMA 50233 translocate 3 | cytoplasm | - | - | -
KLMA_50235 signal peptide recognition | KLMA 50235 peptide → KLMA 50235 translocate 1 | cytoplasm | - | - | -
KLMA_50235 signal peptide recognition | KLMA 50235 translocate 1 → KLMA 50235 translocate 2 | cytoplasm | - | - | -
Biding of KLMA_50235-SRPC-SRC to the translocator SEC61C SRCPC and SRC dissociation | 2 H2O + 2 GTP + KLMA 50235 translocate 2 → H+ + 2 phosphate + 2 GDP + KLMA 50235 translocate 3 | cytoplasm | - | - | -
Biding of KLMA_50235-SRPC-SRC to the translocator SEC61C alternative SRCPC and SRC dissociation | 2 H2O + 2 GTP + KLMA 50235 translocate 2 → H+ + 2 phosphate + 2 GDP + KLMA 50235 translocate 3 | cytoplasm | - | - | -
KLMA_50241 folding into c | KLMA 50241 peptide → KLMA 50241 folding | cytoplasm | - | - | -
KLMA_50241 Misfolding | KLMA 50241 folding → KLMA 50241 misfolding | cytoplasm | - | - | -
KLMA_50241 Misfolding | KLMA 50241 misfolding → KLMA 50241 subunit | cytoplasm | - | - | -
r_KLMA_50241_subunit_degradation | 292 ATP + 292 H2O + KLMA 50241 subunit → 292 H+ + 292 ADP + 292 phosphate + 9 L-glycine + 21 L-serine + 23 L-glutamate + 8 L-glutamine + 14 L-aspartate + 13 L-alanine + 8 L-asparagine + 18 L-arginine + 11 L-threonine + 2 L-cysteine + 7 L-tryptophan + 3 L-methionine + 14 L-leucine + 12 L-valine + 11 L-isoleucine + 18 L-lysine + 12 L-proline + 3 L-histidine + 15 L-phenylalanine + 4 L-tyrosine | cytoplasm | - | - | -
KLMA_50250 signal peptide recognition | KLMA 50250 peptide → KLMA 50250 translocate 1 | cytoplasm | - | - | -
KLMA_50250 signal peptide recognition | KLMA 50250 translocate 1 → KLMA 50250 translocate 2 | cytoplasm | - | - | -
Biding of KLMA_50250-SRPC-SRC to the translocator SEC61C SRCPC and SRC dissociation | 2 H2O + 2 GTP + KLMA 50250 translocate 2 → H+ + 2 phosphate + 2 GDP + KLMA 50250 translocate 3 | cytoplasm | - | - | -
Biding of KLMA_50250-SRPC-SRC to the translocator SEC61C alternative SRCPC and SRC dissociation | 2 H2O + 2 GTP + KLMA 50250 translocate 2 → H+ + 2 phosphate + 2 GDP + KLMA 50250 translocate 3 | cytoplasm | - | - | -
KLMA_50258 folding into c | KLMA 50258 peptide → KLMA 50258 folding | cytoplasm | - | - | -
KLMA_50258 Misfolding | KLMA 50258 folding → KLMA 50258 misfolding | cytoplasm | - | - | -
KLMA_50258 Misfolding | KLMA 50258 misfolding → KLMA 50258 subunit | cytoplasm | - | - | -
r_KLMA_50258_subunit_degradation | 592 ATP + 592 H2O + KLMA 50258 subunit → 592 H+ + 592 ADP + 592 phosphate + 22 L-glycine + 30 L-serine + 39 L-glutamate + 19 L-glutamine + 26 L-aspartate + 25 L-alanine + 19 L-asparagine + 30 L-arginine + 23 L-threonine + 5 L-cysteine + 8 L-tryptophan + 13 L-methionine + 34 L-leucine + 36 L-valine + 35 L-isoleucine + 31 L-lysine + 19 L-proline + 9 L-histidine + 12 L-phenylalanine + 22 L-tyrosine | cytoplasm | - | - | -
KLMA_50267 signal peptide recognition | KLMA 50267 peptide → KLMA 50267 translocate 1 | cytoplasm | - | - | -
KLMA_50267 signal peptide recognition | KLMA 50267 translocate 1 → KLMA 50267 translocate 2 | cytoplasm | - | - | -
Biding of KLMA_50267-SRPC-SRC to the translocator SEC61C SRCPC and SRC dissociation | 2 H2O + 2 GTP + KLMA 50267 translocate 2 → H+ + 2 phosphate + 2 GDP + KLMA 50267 translocate 3 | cytoplasm | - | - | -
Biding of KLMA_50267-SRPC-SRC to the translocator SEC61C alternative SRCPC and SRC dissociation | 2 H2O + 2 GTP + KLMA 50267 translocate 2 → H+ + 2 phosphate + 2 GDP + KLMA 50267 translocate 3 | cytoplasm | - | - | -
KLMA_50269 folding into c | KLMA 50269 peptide → KLMA 50269 folding | cytoplasm | - | - | -
KLMA_50269 Misfolding | KLMA 50269 folding → KLMA 50269 misfolding | cytoplasm | - | - | -
KLMA_50269 Misfolding | KLMA 50269 misfolding → KLMA 50269 subunit | cytoplasm | - | - | -
r_KLMA_50269_subunit_degradation | 561 ATP + 561 H2O + KLMA 50269 subunit → 561 H+ + 561 ADP + 561 phosphate + 26 L-glycine + 26 L-serine + 27 L-glutamate + 17 L-glutamine + 40 L-aspartate + 25 L-alanine + 8 L-asparagine + 14 L-arginine + 23 L-threonine + 7 L-cysteine + 3 L-tryptophan + 10 L-methionine + 30 L-leucine + 29 L-valine + 22 L-isoleucine + 49 L-lysine + 21 L-proline + 8 L-histidine + 35 L-phenylalanine + 13 L-tyrosine | cytoplasm | - | - | -
KLMA_50270 folding into c | KLMA 50270 peptide → KLMA 50270 folding | cytoplasm | - | - | -
KLMA_50270 Misfolding | KLMA 50270 folding → KLMA 50270 misfolding | cytoplasm | - | - | -
KLMA_50270 Misfolding | KLMA 50270 misfolding → KLMA 50270 subunit | cytoplasm | - | - | -
r_KLMA_50270_subunit_degradation | 273 ATP + 273 H2O + KLMA 50270 subunit → 273 H+ + 273 ADP + 273 phosphate + 13 L-glycine + 11 L-serine + 14 L-glutamate + 4 L-glutamine + 19 L-aspartate + 17 L-alanine + 9 L-asparagine + 10 L-arginine + 13 L-threonine + 7 L-cysteine + L-tryptophan + 8 L-methionine + 16 L-leucine + 15 L-valine + 15 L-isoleucine + 12 L-lysine + 8 L-proline + 8 L-histidine + 5 L-phenylalanine + 6 L-tyrosine | cytoplasm | - | - | -
KLMA_50271_Post_translation_PSTA_sec_RAC_complex | KLMA 50271 peptide → KLMA 50271 translocate 1 | cytoplasm | - | - | -
KLMA_50271_Post_translation_PSTA_sec_Ssa1_Ydj1_Snl1_complex | ATP + H2O + KLMA 50271 translocate 1 → H+ + ADP + phosphate + KLMA 50271 translocate 2 | cytoplasm | - | - | -
KLMA_50271_Post_translation_PSTA_sec_SEC61SEC63C_complex | KLMA 50271 translocate 2 → KLMA 50271 translocate 3 | cytoplasm | - | - | -
KLMA_50278_Post_translation_PSTA_sec_RAC_complex | KLMA 50278 peptide → KLMA 50278 translocate 1 | cytoplasm | - | - | -
KLMA_50278_Post_translation_PSTA_sec_Ssa1_Ydj1_Snl1_complex | ATP + H2O + KLMA 50278 translocate 1 → H+ + ADP + phosphate + KLMA 50278 translocate 2 | cytoplasm | - | - | -
KLMA_50278_Post_translation_PSTA_sec_SEC61SEC63C_complex | KLMA 50278 translocate 2 → KLMA 50278 translocate 3 | cytoplasm | - | - | -
KLMA_50283 folding into c | KLMA 50283 peptide → KLMA 50283 folding | cytoplasm | - | - | -
KLMA_50283 Misfolding | KLMA 50283 folding → KLMA 50283 misfolding | cytoplasm | - | - | -
KLMA_50283 Misfolding | KLMA 50283 misfolding → KLMA 50283 subunit | cytoplasm | - | - | -
r_KLMA_50283_subunit_degradation | 1753 ATP + 1753 H2O + KLMA 50283 subunit → 1753 H+ + 1753 ADP + 1753 phosphate + 104 L-glycine + 110 L-serine + 90 L-glutamate + 55 L-glutamine + 75 L-aspartate + 112 L-alanine + 59 L-asparagine + 53 L-arginine + 71 L-threonine + 19 L-cysteine + 17 L-tryptophan + 36 L-methionine + 127 L-leucine + 99 L-valine + 71 L-isoleucine + 73 L-lysine + 67 L-proline + 26 L-histidine + 59 L-phenylalanine + 27 L-tyrosine | cytoplasm | - | - | -
KLMA_50284 signal peptide recognition | KLMA 50284 peptide → KLMA 50284 translocate 1 | cytoplasm | - | - | -
KLMA_50284 signal peptide recognition | KLMA 50284 translocate 1 → KLMA 50284 translocate 2 | cytoplasm | - | - | -
Biding of KLMA_50284-SRPC-SRC to the translocator SEC61C SRCPC and SRC dissociation | 2 H2O + 2 GTP + KLMA 50284 translocate 2 → H+ + 2 phosphate + 2 GDP + KLMA 50284 translocate 3 | cytoplasm | - | - | -
Biding of KLMA_50284-SRPC-SRC to the translocator SEC61C alternative SRCPC and SRC dissociation | 2 H2O + 2 GTP + KLMA 50284 translocate 2 → H+ + 2 phosphate + 2 GDP + KLMA 50284 translocate 3 | cytoplasm | - | - | -
KLMA_50290 signal peptide recognition | KLMA 50290 peptide → KLMA 50290 translocate 1 | cytoplasm | - | - | -
KLMA_50290 signal peptide recognition | KLMA 50290 translocate 1 → KLMA 50290 translocate 2 | cytoplasm | - | - | -
Biding of KLMA_50290-SRPC-SRC to the translocator SEC61C SRCPC and SRC dissociation | 2 H2O + 2 GTP + KLMA 50290 translocate 2 → H+ + 2 phosphate + 2 GDP + KLMA 50290 translocate 3 | cytoplasm | - | - | -
Biding of KLMA_50290-SRPC-SRC to the translocator SEC61C alternative SRCPC and SRC dissociation | 2 H2O + 2 GTP + KLMA 50290 translocate 2 → H+ + 2 phosphate + 2 GDP + KLMA 50290 translocate 3 | cytoplasm | - | - | -
KLMA_50296 folding into c | KLMA 50296 peptide → KLMA 50296 folding | cytoplasm | - | - | -
KLMA_50296 Misfolding | KLMA 50296 folding → KLMA 50296 misfolding | cytoplasm | - | - | -
KLMA_50296 Misfolding | KLMA 50296 misfolding → KLMA 50296 subunit | cytoplasm | - | - | -
r_KLMA_50296_subunit_degradation | 348 ATP + 348 H2O + KLMA 50296 subunit → 348 H+ + 348 ADP + 348 phosphate + 20 L-glycine + 11 L-serine + 17 L-glutamate + 8 L-glutamine + 16 L-aspartate + 33 L-alanine + 14 L-asparagine + 12 L-arginine + 17 L-threonine + L-cysteine + 3 L-methionine + 21 L-leucine + 20 L-valine + 25 L-isoleucine + 21 L-lysine + 9 L-proline + 2 L-histidine + 7 L-phenylalanine + 12 L-tyrosine | cytoplasm | - | - | -
KLMA_50304 folding into c | KLMA 50304 peptide → KLMA 50304 folding | cytoplasm | - | - | -
KLMA_50304 Misfolding | KLMA 50304 folding → KLMA 50304 misfolding | cytoplasm | - | - | -
KLMA_50304 Misfolding | KLMA 50304 misfolding → KLMA 50304 subunit | cytoplasm | - | - | -
r_KLMA_50304_subunit_degradation | 2780 ATP + 2780 H2O + KLMA 50304 subunit → 2780 H+ + 2780 ADP + 2780 phosphate + 170 L-glycine + 150 L-serine + 138 L-glutamate + 65 L-glutamine + 140 L-aspartate + 152 L-alanine + 93 L-asparagine + 103 L-arginine + 107 L-threonine + 36 L-cysteine + 25 L-tryptophan + 47 L-methionine + 200 L-leucine + 150 L-valine + 136 L-isoleucine + 152 L-lysine + 92 L-proline + 46 L-histidine + 77 L-phenylalanine + 61 L-tyrosine | cytoplasm | - | - | -
KLMA_50315 folding into c | KLMA 50315 peptide → KLMA 50315 folding | cytoplasm | - | - | -
KLMA_50315 Misfolding | KLMA 50315 folding → KLMA 50315 misfolding | cytoplasm | - | - | -
KLMA_50315 Misfolding | KLMA 50315 misfolding → KLMA 50315 subunit | cytoplasm | - | - | -
r_KLMA_50315_subunit_degradation | 499 ATP + 499 H2O + KLMA 50315 subunit → 499 H+ + 499 ADP + 499 phosphate + 44 L-glycine + 21 L-serine + 20 L-glutamate + 11 L-glutamine + 24 L-aspartate + 34 L-alanine + 9 L-asparagine + 10 L-arginine + 31 L-threonine + 13 L-cysteine + 3 L-tryptophan + 7 L-methionine + 24 L-leucine + 44 L-valine + 16 L-isoleucine + 29 L-lysine + 12 L-proline + 11 L-histidine + 16 L-phenylalanine + 6 L-tyrosine | cytoplasm | - | - | -
KLMA_50317 folding into c | KLMA 50317 peptide → KLMA 50317 folding | cytoplasm | - | - | -
KLMA_50317 Misfolding | KLMA 50317 folding → KLMA 50317 misfolding | cytoplasm | - | - | -
KLMA_50317 Misfolding | KLMA 50317 misfolding → KLMA 50317 subunit | cytoplasm | - | - | -
r_KLMA_50317_subunit_degradation | 275 ATP + 275 H2O + KLMA 50317 subunit → 275 H+ + 275 ADP + 275 phosphate + 13 L-glycine + 11 L-serine + 31 L-glutamate + 8 L-glutamine + 27 L-aspartate + 10 L-alanine + 7 L-asparagine + 13 L-arginine + 6 L-threonine + 5 L-cysteine + 3 L-tryptophan + 4 L-methionine + 19 L-leucine + 14 L-valine + 12 L-isoleucine + 11 L-lysine + 4 L-proline + 4 L-histidine + 3 L-phenylalanine + 8 L-tyrosine | cytoplasm | - | - | -
KLMA_50327 signal peptide recognition | KLMA 50327 peptide → KLMA 50327 translocate 1 | cytoplasm | - | - | -
KLMA_50327 signal peptide recognition | KLMA 50327 translocate 1 → KLMA 50327 translocate 2 | cytoplasm | - | - | -
Biding of KLMA_50327-SRPC-SRC to the translocator SEC61C SRCPC and SRC dissociation | 2 H2O + 2 GTP + KLMA 50327 translocate 2 → H+ + 2 phosphate + 2 GDP + KLMA 50327 translocate 3 | cytoplasm | - | - | -
Biding of KLMA_50327-SRPC-SRC to the translocator SEC61C alternative SRCPC and SRC dissociation | 2 H2O + 2 GTP + KLMA 50327 translocate 2 → H+ + 2 phosphate + 2 GDP + KLMA 50327 translocate 3 | cytoplasm | - | - | -
KLMA_50328 folding into c | KLMA 50328 peptide → KLMA 50328 folding | cytoplasm | - | - | -
KLMA_50328 Misfolding | KLMA 50328 folding → KLMA 50328 misfolding | cytoplasm | - | - | -
KLMA_50328 Misfolding | KLMA 50328 misfolding → KLMA 50328 subunit | cytoplasm | - | - | -
r_KLMA_50328_subunit_degradation | 751 ATP + 751 H2O + KLMA 50328 subunit → 751 H+ + 751 ADP + 751 phosphate + 41 L-glycine + 41 L-serine + 38 L-glutamate + 19 L-glutamine + 36 L-aspartate + 40 L-alanine + 26 L-asparagine + 17 L-arginine + 35 L-threonine + 4 L-cysteine + 7 L-tryptophan + 13 L-methionine + 54 L-leucine + 36 L-valine + 40 L-isoleucine + 39 L-lysine + 33 L-proline + 12 L-histidine + 22 L-phenylalanine + 26 L-tyrosine | cytoplasm | - | - | -
KLMA_50332_Post_translation_PSTA_sec_RAC_complex | KLMA 50332 peptide → KLMA 50332 translocate 1 | cytoplasm | - | - | -
KLMA_50332_Post_translation_PSTA_sec_Ssa1_Ydj1_Snl1_complex | ATP + H2O + KLMA 50332 translocate 1 → H+ + ADP + phosphate + KLMA 50332 translocate 2 | cytoplasm | - | - | -
KLMA_50332_Post_translation_PSTA_sec_SEC61SEC63C_complex | KLMA 50332 translocate 2 → KLMA 50332 translocate 3 | cytoplasm | - | - | -
KLMA_50345 folding into c | KLMA 50345 peptide → KLMA 50345 folding | cytoplasm | - | - | -
KLMA_50345 Misfolding | KLMA 50345 folding → KLMA 50345 misfolding | cytoplasm | - | - | -
KLMA_50345 Misfolding | KLMA 50345 misfolding → KLMA 50345 subunit | cytoplasm | - | - | -
r_KLMA_50345_subunit_degradation | 488 ATP + 488 H2O + KLMA 50345 subunit → 488 H+ + 488 ADP + 488 phosphate + 32 L-glycine + 30 L-serine + 27 L-glutamate + 14 L-glutamine + 16 L-aspartate + 24 L-alanine + 18 L-asparagine + 15 L-arginine + 20 L-threonine + 8 L-cysteine + L-tryptophan + 7 L-methionine + 35 L-leucine + 27 L-valine + 31 L-isoleucine + 19 L-lysine + 21 L-proline + 6 L-histidine + 10 L-phenylalanine + 16 L-tyrosine | cytoplasm | - | - | -
KLMA_50347 folding into c | KLMA 50347 peptide → KLMA 50347 folding | cytoplasm | - | - | -
KLMA_50347 Misfolding | KLMA 50347 folding → KLMA 50347 misfolding | cytoplasm | - | - | -
KLMA_50347 Misfolding | KLMA 50347 misfolding → KLMA 50347 subunit | cytoplasm | - | - | -
r_KLMA_50347_subunit_degradation | 926 ATP + 926 H2O + KLMA 50347 subunit → 926 H+ + 926 ADP + 926 phosphate + 47 L-glycine + 42 L-serine + 46 L-glutamate + 26 L-glutamine + 43 L-aspartate + 48 L-alanine + 27 L-asparagine + 46 L-arginine + 39 L-threonine + 18 L-cysteine + 10 L-tryptophan + 21 L-methionine + 72 L-leucine + 45 L-valine + 47 L-isoleucine + 33 L-lysine + 32 L-proline + 14 L-histidine + 33 L-phenylalanine + 25 L-tyrosine | cytoplasm | - | - | -
KLMA_50349 folding into c | KLMA 50349 peptide → KLMA 50349 folding | cytoplasm | - | - | -
KLMA_50349 Misfolding | KLMA 50349 folding → KLMA 50349 misfolding | cytoplasm | - | - | -
KLMA_50349 Misfolding | KLMA 50349 misfolding → KLMA 50349 subunit | cytoplasm | - | - | -
r_KLMA_50349_subunit_degradation | 1146 ATP + 1146 H2O + KLMA 50349 subunit → 1146 H+ + 1146 ADP + 1146 phosphate + 37 L-glycine + 76 L-serine + 76 L-glutamate + 33 L-glutamine + 49 L-aspartate + 54 L-alanine + 40 L-asparagine + 25 L-arginine + 55 L-threonine + 9 L-cysteine + 12 L-tryptophan + 21 L-methionine + 96 L-leucine + 58 L-valine + 47 L-isoleucine + 67 L-lysine + 30 L-proline + 15 L-histidine + 52 L-phenylalanine + 31 L-tyrosine | cytoplasm | - | - | -
KLMA_50360_Post_translation_PSTA_sec_RAC_complex | KLMA 50360 peptide → KLMA 50360 translocate 1 | cytoplasm | - | - | -
KLMA_50360_Post_translation_PSTA_sec_Ssa1_Ydj1_Snl1_complex | ATP + H2O + KLMA 50360 translocate 1 → H+ + ADP + phosphate + KLMA 50360 translocate 2 | cytoplasm | - | - | -
KLMA_50360_Post_translation_PSTA_sec_SEC61SEC63C_complex | KLMA 50360 translocate 2 → KLMA 50360 translocate 3 | cytoplasm | - | - | -
KLMA_50361_Post_translation_PSTA_sec_RAC_complex | KLMA 50361 peptide → KLMA 50361 translocate 1 | cytoplasm | - | - | -
KLMA_50361_Post_translation_PSTA_sec_Ssa1_Ydj1_Snl1_complex | ATP + H2O + KLMA 50361 translocate 1 → H+ + ADP + phosphate + KLMA 50361 translocate 2 | cytoplasm | - | - | -
KLMA_50361_Post_translation_PSTA_sec_SEC61SEC63C_complex | KLMA 50361 translocate 2 → KLMA 50361 translocate 3 | cytoplasm | - | - | -
KLMA_50362 signal peptide recognition | KLMA 50362 peptide → KLMA 50362 translocate 1 | cytoplasm | - | - | -
KLMA_50362 signal peptide recognition | KLMA 50362 translocate 1 → KLMA 50362 translocate 2 | cytoplasm | - | - | -
Biding of KLMA_50362-SRPC-SRC to the translocator SEC61C SRCPC and SRC dissociation | 2 H2O + 2 GTP + KLMA 50362 translocate 2 → H+ + 2 phosphate + 2 GDP + KLMA 50362 translocate 3 | cytoplasm | - | - | -
Biding of KLMA_50362-SRPC-SRC to the translocator SEC61C alternative SRCPC and SRC dissociation | 2 H2O + 2 GTP + KLMA 50362 translocate 2 → H+ + 2 phosphate + 2 GDP + KLMA 50362 translocate 3 | cytoplasm | - | - | -
KLMA_50363_Post_translation_PSTA_sec_RAC_complex | KLMA 50363 peptide → KLMA 50363 translocate 1 | cytoplasm | - | - | -
KLMA_50363_Post_translation_PSTA_sec_Ssa1_Ydj1_Snl1_complex | ATP + H2O + KLMA 50363 translocate 1 → H+ + ADP + phosphate + KLMA 50363 translocate 2 | cytoplasm | - | - | -
KLMA_50363_Post_translation_PSTA_sec_SEC61SEC63C_complex | KLMA 50363 translocate 2 → KLMA 50363 translocate 3 | cytoplasm | - | - | -
KLMA_50364_Post_translation_PSTA_sec_RAC_complex | KLMA 50364 peptide → KLMA 50364 translocate 1 | cytoplasm | - | - | -
KLMA_50364_Post_translation_PSTA_sec_Ssa1_Ydj1_Snl1_complex | ATP + H2O + KLMA 50364 translocate 1 → H+ + ADP + phosphate + KLMA 50364 translocate 2 | cytoplasm | - | - | -
KLMA_50364_Post_translation_PSTA_sec_SEC61SEC63C_complex | KLMA 50364 translocate 2 → KLMA 50364 translocate 3 | cytoplasm | - | - | -
KLMA_50368 signal peptide recognition | KLMA 50368 peptide → KLMA 50368 translocate 1 | cytoplasm | - | - | -
KLMA_50368 signal peptide recognition | KLMA 50368 translocate 1 → KLMA 50368 translocate 2 | cytoplasm | - | - | -
Biding of KLMA_50368-SRPC-SRC to the translocator SEC61C SRCPC and SRC dissociation | 2 H2O + 2 GTP + KLMA 50368 translocate 2 → H+ + 2 phosphate + 2 GDP + KLMA 50368 translocate 3 | cytoplasm | - | - | -
Biding of KLMA_50368-SRPC-SRC to the translocator SEC61C alternative SRCPC and SRC dissociation | 2 H2O + 2 GTP + KLMA 50368 translocate 2 → H+ + 2 phosphate + 2 GDP + KLMA 50368 translocate 3 | cytoplasm | - | - | -
KLMA_50381 signal peptide recognition | KLMA 50381 peptide → KLMA 50381 translocate 1 | cytoplasm | - | - | -
KLMA_50381 signal peptide recognition | KLMA 50381 translocate 1 → KLMA 50381 translocate 2 | cytoplasm | - | - | -
Biding of KLMA_50381-SRPC-SRC to the translocator SEC61C SRCPC and SRC dissociation | 2 H2O + 2 GTP + KLMA 50381 translocate 2 → H+ + 2 phosphate + 2 GDP + KLMA 50381 translocate 3 | cytoplasm | - | - | -
Biding of KLMA_50381-SRPC-SRC to the translocator SEC61C alternative SRCPC and SRC dissociation | 2 H2O + 2 GTP + KLMA 50381 translocate 2 → H+ + 2 phosphate + 2 GDP + KLMA 50381 translocate 3 | cytoplasm | - | - | -
KLMA_50384 folding into c | KLMA 50384 peptide → KLMA 50384 folding | cytoplasm | - | - | -
KLMA_50384 Misfolding | KLMA 50384 folding → KLMA 50384 misfolding | cytoplasm | - | - | -
KLMA_50384 Misfolding | KLMA 50384 misfolding → KLMA 50384 subunit | cytoplasm | - | - | -
r_KLMA_50384_subunit_degradation | 561 ATP + 561 H2O + KLMA 50384 subunit → 561 H+ + 561 ADP + 561 phosphate + 29 L-glycine + 26 L-serine + 36 L-glutamate + 10 L-glutamine + 31 L-aspartate + 35 L-alanine + 20 L-asparagine + 12 L-arginine + 17 L-threonine + 4 L-cysteine + 2 L-tryptophan + 9 L-methionine + 35 L-leucine + 27 L-valine + 27 L-isoleucine + 34 L-lysine + 26 L-proline + 13 L-histidine + 29 L-phenylalanine + 11 L-tyrosine | cytoplasm | - | - | -
KLMA_50389 folding into c | KLMA 50389 peptide → KLMA 50389 folding | cytoplasm | - | - | -
KLMA_50389 Misfolding | KLMA 50389 folding → KLMA 50389 misfolding | cytoplasm | - | - | -
KLMA_50389 Misfolding | KLMA 50389 misfolding → KLMA 50389 subunit | cytoplasm | - | - | -
r_KLMA_50389_subunit_degradation | 1206 ATP + 1206 H2O + KLMA 50389 subunit → 1206 H+ + 1206 ADP + 1206 phosphate + 50 L-glycine + 78 L-serine + 71 L-glutamate + 28 L-glutamine + 56 L-aspartate + 40 L-alanine + 53 L-asparagine + 44 L-arginine + 44 L-threonine + 8 L-cysteine + 13 L-tryptophan + 16 L-methionine + 84 L-leucine + 65 L-valine + 61 L-isoleucine + 74 L-lysine + 30 L-proline + 25 L-histidine + 51 L-phenylalanine + 38 L-tyrosine | cytoplasm | - | - | -
KLMA_50390 signal peptide recognition | KLMA 50390 peptide → KLMA 50390 translocate 1 | cytoplasm | - | - | -
KLMA_50390 signal peptide recognition | KLMA 50390 translocate 1 → KLMA 50390 translocate 2 | cytoplasm | - | - | -
Biding of KLMA_50390-SRPC-SRC to the translocator SEC61C SRCPC and SRC dissociation | 2 H2O + 2 GTP + KLMA 50390 translocate 2 → H+ + 2 phosphate + 2 GDP + KLMA 50390 translocate 3 | cytoplasm | - | - | -
Biding of KLMA_50390-SRPC-SRC to the translocator SEC61C alternative SRCPC and SRC dissociation | 2 H2O + 2 GTP + KLMA 50390 translocate 2 → H+ + 2 phosphate + 2 GDP + KLMA 50390 translocate 3 | cytoplasm | - | - | -
KLMA_50396_Post_translation_PSTA_sec_RAC_complex | KLMA 50396 peptide → KLMA 50396 translocate 1 | cytoplasm | - | - | -
KLMA_50396_Post_translation_PSTA_sec_Ssa1_Ydj1_Snl1_complex | ATP + H2O + KLMA 50396 translocate 1 → H+ + ADP + phosphate + KLMA 50396 translocate 2 | cytoplasm | - | - | -
KLMA_50396_Post_translation_PSTA_sec_SEC61SEC63C_complex | KLMA 50396 translocate 2 → KLMA 50396 translocate 3 | cytoplasm | - | - | -
KLMA_50402 folding into c | KLMA 50402 peptide → KLMA 50402 folding | cytoplasm | - | - | -
KLMA_50402 Misfolding | KLMA 50402 folding → KLMA 50402 misfolding | cytoplasm | - | - | -
KLMA_50402 Misfolding | KLMA 50402 misfolding → KLMA 50402 subunit | cytoplasm | - | - | -
r_KLMA_50402_subunit_degradation | 752 ATP + 752 H2O + KLMA 50402 subunit → 752 H+ + 752 ADP + 752 phosphate + 31 L-glycine + 52 L-serine + 48 L-glutamate + 19 L-glutamine + 36 L-aspartate + 39 L-alanine + 22 L-asparagine + 23 L-arginine + 30 L-threonine + 13 L-cysteine + 8 L-tryptophan + 10 L-methionine + 44 L-leucine + 47 L-valine + 30 L-isoleucine + 43 L-lysine + 31 L-proline + 10 L-histidine + 28 L-phenylalanine + 16 L-tyrosine | cytoplasm | - | - | -
KLMA_50412 signal peptide recognition | KLMA 50412 peptide → KLMA 50412 translocate 1 | cytoplasm | - | - | -
KLMA_50412 signal peptide recognition | KLMA 50412 translocate 1 → KLMA 50412 translocate 2 | cytoplasm | - | - | -
Biding of KLMA_50412-SRPC-SRC to the translocator SEC61C SRCPC and SRC dissociation | 2 H2O + 2 GTP + KLMA 50412 translocate 2 → H+ + 2 phosphate + 2 GDP + KLMA 50412 translocate 3 | cytoplasm | - | - | -
Biding of KLMA_50412-SRPC-SRC to the translocator SEC61C alternative SRCPC and SRC dissociation | 2 H2O + 2 GTP + KLMA 50412 translocate 2 → H+ + 2 phosphate + 2 GDP + KLMA 50412 translocate 3 | cytoplasm | - | - | -
KLMA_50419 folding into c | KLMA 50419 peptide → KLMA 50419 folding | cytoplasm | - | - | -
KLMA_50419 Misfolding | KLMA 50419 folding → KLMA 50419 misfolding | cytoplasm | - | - | -
KLMA_50419 Misfolding | KLMA 50419 misfolding → KLMA 50419 subunit | cytoplasm | - | - | -
r_KLMA_50419_subunit_degradation | 713 ATP + 713 H2O + KLMA 50419 subunit → 713 H+ + 713 ADP + 713 phosphate + 39 L-glycine + 31 L-serine + 40 L-glutamate + 25 L-glutamine + 27 L-aspartate + 34 L-alanine + 30 L-asparagine + 23 L-arginine + 33 L-threonine + 8 L-cysteine + 6 L-tryptophan + 11 L-methionine + 34 L-leucine + 29 L-valine + 27 L-isoleucine + 33 L-lysine + 38 L-proline + 21 L-histidine + 31 L-phenylalanine + 30 L-tyrosine | cytoplasm | - | - | -
KLMA_50431 folding into c | KLMA 50431 peptide → KLMA 50431 folding | cytoplasm | - | - | -
KLMA_50431 Misfolding | KLMA 50431 folding → KLMA 50431 misfolding | cytoplasm | - | - | -
KLMA_50431 Misfolding | KLMA 50431 misfolding → KLMA 50431 subunit | cytoplasm | - | - | -
r_KLMA_50431_subunit_degradation | 1431 ATP + 1431 H2O + KLMA 50431 subunit → 1431 H+ + 1431 ADP + 1431 phosphate + 60 L-glycine + 66 L-serine + 99 L-glutamate + 41 L-glutamine + 63 L-aspartate + 87 L-alanine + 48 L-asparagine + 38 L-arginine + 56 L-threonine + 13 L-cysteine + 23 L-tryptophan + 16 L-methionine + 93 L-leucine + 74 L-valine + 65 L-isoleucine + 110 L-lysine + 48 L-proline + 22 L-histidine + 46 L-phenylalanine + 34 L-tyrosine | cytoplasm | - | - | -
KLMA_50433_Post_translation_PSTA_sec_RAC_complex | KLMA 50433 peptide → KLMA 50433 translocate 1 | cytoplasm | - | - | -
KLMA_50433_Post_translation_PSTA_sec_Ssa1_Ydj1_Snl1_complex | ATP + H2O + KLMA 50433 translocate 1 → H+ + ADP + phosphate + KLMA 50433 translocate 2 | cytoplasm | - | - | -
KLMA_50433_Post_translation_PSTA_sec_SEC61SEC63C_complex | KLMA 50433 translocate 2 → KLMA 50433 translocate 3 | cytoplasm | - | - | -
KLMA_50434 signal peptide recognition | KLMA 50434 peptide → KLMA 50434 translocate 1 | cytoplasm | - | - | -
KLMA_50434 signal peptide recognition | KLMA 50434 translocate 1 → KLMA 50434 translocate 2 | cytoplasm | - | - | -
Biding of KLMA_50434-SRPC-SRC to the translocator SEC61C SRCPC and SRC dissociation | 2 H2O + 2 GTP + KLMA 50434 translocate 2 → H+ + 2 phosphate + 2 GDP + KLMA 50434 translocate 3 | cytoplasm | - | - | -
Biding of KLMA_50434-SRPC-SRC to the translocator SEC61C alternative SRCPC and SRC dissociation | 2 H2O + 2 GTP + KLMA 50434 translocate 2 → H+ + 2 phosphate + 2 GDP + KLMA 50434 translocate 3 | cytoplasm | - | - | -